Glycolysis/gluconeogenesis in Enterococcus faecium EnGen0319
Subsystem of AGORA2 Enterococcus faecium EnGen0319, a genome-scale metabolic model of Enterococcus faecium EnGen0319, version 2.01. It holds 31 reactions and 73 genes.

1. 6-phospho-beta-glucosidase, EC 3.2.1.86
   H2O + Salicin 6-phosphate -> 2-(Hydroxymethyl)phenol + D-Glucose 6-phosphate  (cytosol)
   Genes: WP_002294677.1 or E6A31_RS02705 [WP_002293829.1] or WP_002296967.1 or UKK_RS06815 or E6A31_RS02535 [WP_002298389.1] or UKK_RS06945 or UKK_RS14615 or WP_002305593.1 or UKK_RS11400 or UKK_RS05810 or WP_010782557.1 or UKK_RS14620 or UKK_RS05795 or WP_002293840.1
   MetaNetX MNXR68225

2. alpha-D-Glucose 6-phosphate ketol-isomerase, EC 5.3.1.9
   D-Glucose 6-phosphate <-> beta-D-glucose 6-phosphate  (cytosol)
   Genes: UKK_RS15300 or E6A31_RS08105 [WP_002288574.1]
   MetaNetX MNXR69084

3. beta-D-Glucose 6-phosphate ketol-isomerase, EC 5.3.1.9
   beta-D-glucose 6-phosphate <-> D-Fructose 6-phosphate  (cytosol)
   Genes: UKK_RS15300 or E6A31_RS08105 [WP_002288574.1]
   MetaNetX MNXR82946

4. Phosphofructokinase, EC 2.7.1.11
   ATP + D-Fructose 6-phosphate -> ADP + D-Fructose 1,6-bisphosphate + H+  (cytosol)
   Genes: 1158649.3.991_22.peg
   MetaNetX MNXR102507

5. Fructose-Bisphosphate Aldolase, EC 4.1.2.13
   D-Fructose 1,6-bisphosphate <-> Dihydroxyacetone phosphate + Glyceraldehyde 3-phosphate  (cytosol)
   Genes: 1158649.3.385_5.peg or 1158649.3.730_5.peg
   Rhea 14732; KEGG R01068; MetaNetX MNXR99459

6. Triose-Phosphate Isomerase, EC 5.3.1.1
   Dihydroxyacetone phosphate <-> Glyceraldehyde 3-phosphate  (cytosol)
   Genes: 1158649.3.1735_45.peg
   KEGG R01015; MetaNetX MNXR104918

7. Glyceraldehyde-3-Phosphate Dehydrogenase, EC 1.2.1.12, 1.2.1.59
   Glyceraldehyde 3-phosphate + NAD+ + phosphate <-> 3-Phospho-D-glyceroyl phosphate + H+ + NADH  (cytosol)
   Genes: 1158649.3.1733_11.peg or 1158649.3.2397_11.peg
   Rhea 10303; KEGG R01061; MetaNetX MNXR100040

8. Diphosphoglyceromutase, EC 5.4.2.4
   3-Phospho-D-glyceroyl phosphate <-> 2,3-bisphosphonato-D-glycerate(5-) + H+  (cytosol)
   Genes: UKK_RS06445 or WP_002286827.1
   MetaNetX MNXR97765

9. Phosphoglycerate Kinase, EC 2.7.2.3
   3-Phospho-D-glycerate + ATP <-> 3-Phospho-D-glyceroyl phosphate + ADP  (cytosol)
   Genes: 1158649.3.1734_30.peg
   Rhea 14804; KEGG R01512; MetaNetX MNXR102538

10. Fructose-Bisphosphatase, EC 3.1.3.11
   D-Fructose 1,6-bisphosphate + H2O -> D-Fructose 6-phosphate + phosphate  (cytosol)
   Genes: 1158649.3.1704_9.peg
   MetaNetX MNXR99465

11. Glucose-6-Phosphate Isomerase, EC 5.3.1.9
   D-Glucose 6-phosphate <-> D-Fructose 6-phosphate  (cytosol)
   Genes: 1158649.3.1957_27.peg
   MetaNetX MNXR102535

12. phosphoglucomutase, EC 5.4.2.2
   beta D-Glucose 1-phosphate <-> beta-D-glucose 6-phosphate  (cytosol)
   Genes: (UKK_RS07020 or UKK_RS05995 or UKK_RS08820 or UKK_RS04180 or pgmB [WP_002288121.1] or pgmB [WP_002286375.1] or UKK_RS12720) or (pgmB [WP_002288121.1] or UKK_RS08820 or UKK_RS04180 or UKK_RS07020 or UKK_RS05995 or UKK_RS12720 or pgmB [WP_002286375.1])
   MetaNetX MNXR6562

13. Phosphoglucomutase, EC 5.4.2.2, 5.4.2.5, 5.4.2.8
   D-Glucose 1-phosphate <-> D-Glucose 6-phosphate  (cytosol)
   Genes: (UKK_RS14630 or WP_002313517.1) or (UKK_RS12720 or pgmB [WP_002286375.1] or pgmB [WP_002288121.1] or UKK_RS04180 or UKK_RS08820 or UKK_RS07020 or UKK_RS05995)
   KEGG R08639; MetaNetX MNXR102548

14. Salicin 6 phosphate glucohydrolase, EC 3.2.1.86
   H2O + Salicin 6-phosphate -> 2-(Hydroxymethyl)phenol + beta-D-glucose 6-phosphate  (cytosol)
   Genes: (WP_002294677.1 or UKK_RS06815 or WP_002296967.1 or E6A31_RS02535 [WP_002298389.1] or E6A31_RS02705 [WP_002293829.1] or UKK_RS14615 or UKK_RS06945 or UKK_RS11400 or WP_002305593.1 or UKK_RS05810 or WP_010782557.1 or UKK_RS14620 or WP_002293840.1 or UKK_RS05795) or (WP_010782557.1 or UKK_RS05810 or UKK_RS14620 or WP_002305593.1 or UKK_RS11400 or UKK_RS05795 or WP_002293840.1 or E6A31_RS02705 [WP_002293829.1] or WP_002296967.1 or E6A31_RS02535 [WP_002298389.1] or UKK_RS06815 or WP_002294677.1 or UKK_RS06945 or UKK_RS14615)
   MetaNetX MNXR54928

15. Arbutin 6-phosphate glucohydrolase, EC 3.2.1.86
   Arbutin 6-phosphate + H2O -> D-Glucose 6-phosphate + Hydroquinone  (cytosol)
   Genes: UKK_RS06945 or UKK_RS14615 or E6A31_RS02705 [WP_002293829.1] or WP_002296967.1 or UKK_RS06815 or E6A31_RS02535 [WP_002298389.1] or WP_002294677.1 or WP_002293840.1 or UKK_RS05795 or WP_010782557.1 or UKK_RS14620 or UKK_RS05810 or WP_002305593.1 or UKK_RS11400
   MetaNetX MNXR80352

16. Arbutin 6-phosphate glucohydrolase, EC 3.2.1.86
   Arbutin 6-phosphate + H2O -> beta-D-glucose 6-phosphate + Hydroquinone  (cytosol)
   Genes: (UKK_RS11400 or WP_002305593.1 or UKK_RS05810 or WP_010782557.1 or UKK_RS14620 or UKK_RS05795 or WP_002293840.1 or WP_002294677.1 or WP_002296967.1 or UKK_RS06815 or E6A31_RS02535 [WP_002298389.1] or E6A31_RS02705 [WP_002293829.1] or UKK_RS06945 or UKK_RS14615) or (UKK_RS14615 or UKK_RS06945 or E6A31_RS02535 [WP_002298389.1] or WP_002296967.1 or UKK_RS06815 or E6A31_RS02705 [WP_002293829.1] or WP_002294677.1 or WP_002293840.1 or UKK_RS05795 or UKK_RS05810 or WP_010782557.1 or UKK_RS14620 or UKK_RS11400 or WP_002305593.1)
   MetaNetX MNXR79708

17. Acetyl Coenzyme A Synthetase, EC 6.2.1.1
   Acetate + ATP + CoA -> Acetyl-CoA + AMP + Diphosphate  (cytosol)
   Rhea 23179; KEGG R00235; MetaNetX MNXR95413

18. pyruvate dehydrogenase (dihydrolipoamide) reversible, EC 2.3.1.12
   S-Acetyldihydrolipoamide + CoA <-> Acetyl-CoA + dihydrolipoamide  (cytosol)
   Genes: UKK_RS17735
   MetaNetX MNXR55828

19. pyruvate dehydrogenase (dihydrolipoamide dehydrogenase), EC 1.8.1.4
   dihydrolipoamide + NAD+ -> H+ + lipoamide + NADH  (cytosol)
   Genes: UKK_RS17730 or UKK_RS06460
   MetaNetX MNXR55548

20. alpha-D-Hexose 1-phosphate 1,6-phosphomutase
   alpha-D-Hexose 1-phosphate <-> alpha-D-Hexose 6-phosphate  (cytosol)
   Genes: pgmB [WP_002286375.1] or UKK_RS12720 or UKK_RS07020 or UKK_RS05995 or UKK_RS08820 or UKK_RS04180 or pgmB [WP_002288121.1]

21. alcohol dehydrogenase (ethanol), EC 1.1.1.1, 1.1.1.71
   Ethanol + NAD+ <-> Acetaldehyde + H+ + NADH  (cytosol)
   Genes: (UKK_RS05045 or E6A31_RS02965 [WP_002287048.1] or E6A31_RS13330 [WP_002288131.1] or E6A31_RS07065 [WP_002321677.1] or WP_002287572.1 or E6A31_RS00955 [WP_002294206.1] or UKK_RS11375 or WP_002303106.1) or (UKK_RS11375 or WP_002303106.1 or E6A31_RS07065 [WP_002321677.1] or E6A31_RS00955 [WP_002294206.1] or WP_002287572.1 or E6A31_RS02965 [WP_002287048.1] or UKK_RS05045 or E6A31_RS13330 [WP_002288131.1])
   Rhea 25293; KEGG R00754; MetaNetX MNXR95725

22. 6-phospho-beta-glucosidase, EC 3.2.1.86
   6-Phospho-beta-D-glucosyl-(1,4)-D-glucose + H2O -> D-Glucose 6-phosphate + D-glucose  (cytosol)
   Genes: (UKK_RS14615 or UKK_RS06945 or WP_002294677.1 or WP_002296967.1 or E6A31_RS02535 [WP_002298389.1] or UKK_RS06815 or E6A31_RS02705 [WP_002293829.1] or WP_002293840.1 or UKK_RS05795 or UKK_RS11400 or WP_002305593.1 or WP_010782557.1 or UKK_RS05810 or UKK_RS14620) or (WP_002305593.1 or UKK_RS11400 or UKK_RS14620 or WP_010782557.1 or UKK_RS05810 or UKK_RS05795 or WP_002293840.1 or WP_002294677.1 or E6A31_RS02705 [WP_002293829.1] or WP_002296967.1 or UKK_RS06815 or E6A31_RS02535 [WP_002298389.1] or UKK_RS06945 or UKK_RS14615)
   MetaNetX MNXR93692

23. aldose 1-epimerase (glucose), reversible, EC 5.1.3.3
   beta D-glucose <-> D-glucose  (cytosol)
   Genes: UKK_RS06355 or UKK_RS05990 or E6A31_RS05295 [WP_002296994.1]
   MetaNetX MNXR93728

24. Hexokinase (D-Glucose:ATP), EC 2.7.1.1, 2.7.1.2
   ATP + D-glucose -> ADP + D-Glucose 6-phosphate + H+  (cytosol)
   Genes: UKK_RS15445 or WP_002288462.1
   Rhea 17828; KEGG R00299; MetaNetX MNXR100612

25. Enolase, EC 4.2.1.11
   D-Glycerate 2-phosphate <-> H2O + Phosphoenolpyruvate  (cytosol)
   Genes: 1158649.3.1736_3.peg
   Rhea 10167; KEGG R00658; MetaNetX MNXR97932

26. Pyruvate Kinase, EC 2.7.1.40
   ADP + H+ + Phosphoenolpyruvate -> ATP + Pyruvate  (cytosol)
   Genes: 1158649.3.992_36.peg
   Rhea 18160; KEGG R00200; MetaNetX MNXR103371

27. L-Lactate Dehydrogenase, EC 1.1.1.27
   L-lactate + NAD+ <-> H+ + NADH + Pyruvate  (cytosol)
   Genes: (UKK_RS17010 or UKK_RS13665 or E6A31_RS12500 [WP_002287399.1] or E6A31_RS06465 [WP_002289717.1]) or (E6A31_RS12500 [WP_002287399.1] or UKK_RS13665 or UKK_RS17010 or E6A31_RS06465 [WP_002289717.1])
   Rhea 23447; KEGG R00703; MetaNetX MNXR101040

28. fructose-1-phosphate kinase, EC 2.7.1.56
   ATP + D-Fructose 1-phosphate -> ADP + D-Fructose 1,6-bisphosphate + H+  (cytosol)
   Genes: ((UKK_RS15895 or pfkB [WP_002288484.1] or UKK_RS05395 or WP_002331209.1) and UKK_RS05395) or (E6A31_RS02120 [WP_002286858.1] or UKK_RS06350)
   MetaNetX MNXR2301

29. ATPD-glucose 6-phosphotransferase, EC 2.7.1.1
   ATP + beta D-glucose -> ADP + beta-D-glucose 6-phosphate + H+  (cytosol)
   Genes: UKK_RS15445 or WP_002288462.1
   MetaNetX MNXR5673

30. Phosphofructokinase, EC 2.7.1.11
   ATP + D-Tagatose 6-phosphate -> ADP + H+ + D-Tagatose 1,6-biphosphate  (cytosol)
   Genes: (UKK_RS05395 and (UKK_RS05395 or WP_002331209.1 or UKK_RS15895 or pfkB [WP_002288484.1])) or (pfkA [WP_002304759.1] or UKK_RS08660) or (UKK_RS06970 or UKK_RS05115 or E6A31_RS02690 [WP_002293834.1] or UKK_RS06225) or ispE [WP_002296028.1] or (E6A31_RS02120 [WP_002286858.1] or UKK_RS06350)
   MetaNetX MNXR4173

31. Phosphoglycerate Mutase, EC 5.4.2.1, 5.4.2.11, 5.4.2.12
   D-Glycerate 2-phosphate <-> 3-Phospho-D-glycerate  (cytosol)
   Genes: 1158649.3.2115_33.peg or 1158649.3.663_33.peg or 1158649.3.69_33.peg
   Rhea 15904; KEGG R01518; MetaNetX MNXR102547

Genes: WP_002294677.1, E6A31_RS02705, WP_002296967.1, UKK_RS06815, E6A31_RS02535, UKK_RS06945, UKK_RS14615, WP_002305593.1, UKK_RS11400, UKK_RS05810, WP_010782557.1, UKK_RS14620, UKK_RS05795, WP_002293840.1, pgmB, UKK_RS12720, UKK_RS07020, UKK_RS05995, UKK_RS08820, UKK_RS04180, UKK_RS05045, E6A31_RS02965, E6A31_RS13330, E6A31_RS07065, WP_002287572.1, E6A31_RS00955, UKK_RS11375, WP_002303106.1, UKK_RS06445, WP_002286827.1, 1158649.3.1736_3.peg, 1158649.3.385_5.peg, 1158649.3.730_5.peg, 1158649.3.1704_9.peg, UKK_RS15895, pfkB, UKK_RS05395, WP_002331209.1, E6A31_RS02120, UKK_RS06350, UKK_RS15300, E6A31_RS08105, UKK_RS06355, UKK_RS05990, E6A31_RS05295, 1158649.3.1733_11.peg, 1158649.3.2397_11.peg, UKK_RS15445, WP_002288462.1, UKK_RS17010, UKK_RS13665, E6A31_RS12500, E6A31_RS06465, UKK_RS17735, UKK_RS17730, UKK_RS06460, 1158649.3.991_22.peg, pfkA, UKK_RS08660, UKK_RS06970, UKK_RS05115, E6A31_RS02690, UKK_RS06225, ispE, 1158649.3.1957_27.peg, 1158649.3.1734_30.peg, 1158649.3.2115_33.peg, 1158649.3.663_33.peg, 1158649.3.69_33.peg, UKK_RS14630, WP_002313517.1, 1158649.3.992_36.peg, 1158649.3.1735_45.peg